AGORA2 Salmonella enterica subsp enterica serovar Agona str 04 O 05: Unassigned
Organism: Salmonella enterica subsp enterica serovar Agona str 04 O 05
6 reactions and 15 genes.

1. Oxaloacetate Decarboxylase, EC 1.1.1.38, 1.1.1.40, 4.1.1.-, 4.1.1.3
   proton + Oxaloacetate → Carbon dioxide + Pyruvate  (cytosol)
   Genes: (SA04_RS08565 or SA04_RS15005 or SA04_RS26115) or SA04_RS27890

2. Propanoate:CoA ligase (AMP-forming) irreversible
   ATP + proton + Propionate → Propinol adenylate + Diphosphate  (cytosol)
   Genes: SA04_RS24050 or WP_000083877.1

3. Propinol Adenylate:Coa Ligase (AMP-Forming) Ec:6.2.1.17 Ec:6.2.1.1
   Propinol adenylate + Coenzyme A ⇌ AMP + proton + Propanoyl-CoA  (cytosol)
   Genes: WP_000083877.1 or SA04_RS24050

4. ATP:(R)-Glycerate 3-Phosphotransferase Ec:2.7.1.31
   ATP + D-glycerate → 3-Phospho-D-glycerate + ADP + proton  (cytosol)
   Genes: (SA04_RS15930 or WP_000706331.1 or SA04_RS14045 or SA04_RS07790 or WP_000706369.1 or WP_000706487.1) or (SA04_RS26845 or SA04_RS09615)

5. Isocitrate:NADP+ Oxidoreductase (Decarboxylating) Ec:1.1.1.42
   Isocitrate + Nicotinamide adenine dinucleotide phosphate ⇌ oxalatosuccinate(3-) + proton + Nicotinamide adenine dinucleotide phosphate - reduced  (cytosol)
   Genes: SA04_RS18370

6. Oxalosuccinate:NADP+ Oxidoreductase (Decarboxylating) Ec:1.1.1.42
   oxalatosuccinate(3-) + proton → 2-Oxoglutarate + Carbon dioxide  (cytosol)
   Genes: SA04_RS18370